AGORA2 Salmonella enterica subsp enterica serovar Typhi str Ty2: Glycerophospholipid metabolism (part 2 of 2)
Organism: Salmonella enterica subsp enterica serovar Typhi str Ty2
207 reactions and 64 genes.

- H+ + Phosphatidylserine (14-methyl-hexadecanoyl, anteiso-C17) → CO2 + Phosphatidylethanolamine (14-methyl-hexadecanoyl, anteiso-C17) in the cytosol. anteisoheptadecanoyl-phosphatidylserine decarboxylase (EC 4.1.1.65), encoded by T_RS22395.
- Glycerol 3-phosphate + H+ + fa1coa,Iso-C14:0 CoA Isotetradecanoyl-CoA → 1-isotetradecanoyl-sn-glycerol 3-phosphate (12-methyl-tridecanoyl, iso-C14) + CoA in the cytosol. isotetradecanoyl-glycerol-3-phosphate O-acyltransferase (EC 2.3.1.15), encoded by (WP_001272784.1 or T_RS21055) or (T_RS15865 and T_RS08795).
- 1-isotetradecanoyl-sn-glycerol 3-phosphate (12-methyl-tridecanoyl, iso-C14) + fa1coa,Iso-C14:0 CoA Isotetradecanoyl-CoA → CoA + H+ + 1,2-diisotetradecanoyl-sn-glycerol 3-phosphate (12-methyl-tridecanoyl, iso-C14) in the cytosol. isotetradecanoyl-1-acylglycerol-3-phosphate O-acyltransferase (EC 2.3.1.51), encoded by T_RS15695 or WP_000965730.1.
- CTP + H+ + 1,2-diisotetradecanoyl-sn-glycerol 3-phosphate (12-methyl-tridecanoyl, iso-C14) → CDP-1,2-diisotetradecanoylglycerol (12-methyl-tridecanoyl, iso-C14) + Diphosphate in the cytosol. isotetradecanoyl-phosphatidate cytidylyltransferase (EC 2.7.7.41), encoded by T_RS01120 or WP_000922422.1.
- CDP-1,2-diisotetradecanoylglycerol (12-methyl-tridecanoyl, iso-C14) + Glycerol 3-phosphate → CMP + H+ + Phosphatidylglycerophosphate (12-methyltridecanoyl, iso-C14) in the cytosol. isotetradecanoyl-CDPdiacylglycerolsn-glycerol-3-phosphate 3-phosphatidyltransferase (EC 2.7.8.5), encoded by WP_001160192.1 or T_RS04765.
- H2O + Phosphatidylglycerophosphate (12-methyltridecanoyl, iso-C14) → Phosphatidylglycerol (12-methyltridecanoyl, iso-C14) + phosphate in the cytosol. isotetradecanoyl-Phosphatidylglycerophosphate phosphohydrolase (EC 3.1.3.27), encoded by (WP_000154063.1 or T_RS12410) or (WP_000948651.1 or T_RS08265).
- CDP-1,2-diisotetradecanoylglycerol (12-methyl-tridecanoyl, iso-C14) + L-serine → CMP + H+ + Phosphatidylserine (12-methyl-tridecanoyl, iso-C14) in the cytosol. isotetradecanoyl-CDPdiacylglycerol-serine O-phosphatidyltransferase (EC 2.7.8.8), encoded by T_RS01300.
- H+ + Phosphatidylserine (12-methyl-tridecanoyl, iso-C14) → CO2 + Phosphatidylethanolamine (12-methyl-tridecanoyl, iso-C14) in the cytosol. isotetradecanoyl-phosphatidylserine decarboxylase (EC 4.1.1.65), encoded by T_RS22395.
- Glycerol 3-phosphate + H+ + fa3coa,Iso-C15:0 CoA Isopentadecanoyl-CoA → 1-isopentadecanoyl-sn-glycerol 3-phosphate (13-methyl-tetradecanoyl, iso-C15) + CoA in the cytosol. isopentadecanoyl-glycerol-3-phosphate O-acyltransferase (EC 2.3.1.15), encoded by (WP_001272784.1 or T_RS21055) or (T_RS15865 and T_RS08795).
- 1-isopentadecanoyl-sn-glycerol 3-phosphate (13-methyl-tetradecanoyl, iso-C15) + fa3coa,Iso-C15:0 CoA Isopentadecanoyl-CoA → CoA + H+ + 1,2-diisopentadecanoyl-sn-glycerol 3-phosphate (13-methyl-tetradecanoyl, iso-C15) in the cytosol. isopentadecanoyl-1-acylglycerol-3-phosphate O-acyltransferase (EC 2.3.1.51), encoded by T_RS15695 or WP_000965730.1.
- CTP + H+ + 1,2-diisopentadecanoyl-sn-glycerol 3-phosphate (13-methyl-tetradecanoyl, iso-C15) → CDP-1,2-diisopentadecanoylglycerol (13-methyl-tetradecanoyl, iso-C15) + Diphosphate in the cytosol. isopentadecanoyl-phosphatidate cytidylyltransferase (EC 2.7.7.41), encoded by T_RS01120 or WP_000922422.1.
- CDP-1,2-diisopentadecanoylglycerol (13-methyl-tetradecanoyl, iso-C15) + Glycerol 3-phosphate → CMP + H+ + Phosphatidylglycerophosphate (13-methyltetradecanoyl, iso-C15) in the cytosol. isopentadecanoyl-CDPdiacylglycerolsn-glycerol-3-phosphate 3-phosphatidyltransferase (EC 2.7.8.5), encoded by T_RS04765 or WP_001160192.1.
- H2O + Phosphatidylglycerophosphate (13-methyltetradecanoyl, iso-C15) → Phosphatidylglycerol (13-methyltetradecanoyl, iso-C15) + phosphate in the cytosol. isopentadecanoyl-Phosphatidylglycerophosphate phosphohydrolase (EC 3.1.3.27), encoded by (T_RS12410 or WP_000154063.1) or (WP_000948651.1 or T_RS08265).
- CDP-1,2-diisopentadecanoylglycerol (13-methyl-tetradecanoyl, iso-C15) + L-serine → CMP + H+ + Phosphatidylserine (13-methyl-tetradecanoyl, iso-C15) in the cytosol. isopentadecanoyl-CDPdiacylglycerol-serine O-phosphatidyltransferase (EC 2.7.8.8), encoded by T_RS01300.
- H+ + Phosphatidylserine (13-methyl-tetradecanoyl, iso-C15) → CO2 + Phosphatidylethanolamine (13-methyl-tetradecanoyl, iso-C15) in the cytosol. isopentadecanoyl-phosphatidylserine decarboxylase (EC 4.1.1.65), encoded by T_RS22395.
- Glycerol 3-phosphate + H+ + fa6coa,Iso-C16:0 CoA Isohexadecanoyl-CoA → 1-isohexadecanoyl-sn-glycerol 3-phosphate (14-methyl-pentadecanoyl, iso-C16) + CoA in the cytosol. isohexadecanoyl-glycerol-3-phosphate O-acyltransferase (EC 2.3.1.15), encoded by (T_RS21055 or WP_001272784.1) or (T_RS08795 and T_RS15865).
- 1-isohexadecanoyl-sn-glycerol 3-phosphate (14-methyl-pentadecanoyl, iso-C16) + fa6coa,Iso-C16:0 CoA Isohexadecanoyl-CoA → CoA + H+ + 1,2-diisohexadecanoyl-sn-glycerol 3-phosphate (14-methyl-pentadecanoyl, iso-C16) in the cytosol. isohexadecanoyl-1-acylglycerol-3-phosphate O-acyltransferase (EC 2.3.1.51), encoded by WP_000965730.1 or T_RS15695.
- CTP + H+ + 1,2-diisohexadecanoyl-sn-glycerol 3-phosphate (14-methyl-pentadecanoyl, iso-C16) → CDP-1,2-diisohexadecanoylglycerol (14-methyl-pentadecanoyl, iso-C16) + Diphosphate in the cytosol. isohexadecanoyl-phosphatidate cytidylyltransferase (EC 2.7.7.41), encoded by WP_000922422.1 or T_RS01120.
- CDP-1,2-diisohexadecanoylglycerol (14-methyl-pentadecanoyl, iso-C16) + Glycerol 3-phosphate → CMP + H+ + Phosphatidylglycerophosphate (14-methylpentadecanoyl, iso-C16) in the cytosol. isohexadecanoyl-CDPdiacylglycerolsn-glycerol-3-phosphate 3-phosphatidyltransferase (EC 2.7.8.5), encoded by WP_001160192.1 or T_RS04765.
- H2O + Phosphatidylglycerophosphate (14-methylpentadecanoyl, iso-C16) → Phosphatidylglycerol (14-methylpentadecanoyl, iso-C16) + phosphate in the cytosol. isohexadecanoyl-Phosphatidylglycerophosphate phosphohydrolase (EC 3.1.3.27), encoded by (WP_000154063.1 or T_RS12410) or (T_RS08265 or WP_000948651.1).
- CDP-1,2-diisohexadecanoylglycerol (14-methyl-pentadecanoyl, iso-C16) + L-serine → CMP + H+ + Phosphatidylserine (14-methyl-pentadecanoyl, iso-C16) in the cytosol. isohexadecanoyl-CDPdiacylglycerol-serine O-phosphatidyltransferase (EC 2.7.8.8), encoded by T_RS01300.
- H+ + Phosphatidylserine (14-methyl-pentadecanoyl, iso-C16) → CO2 + Phosphatidylethanolamine (14-methyl-pentadecanoyl, iso-C16) in the cytosol. isohexadecanoyl-phosphatidylserine decarboxylase (EC 4.1.1.65), encoded by T_RS22395.
- Glycerol 3-phosphate + fa11coa, Iso-C17:0 CoA Isoheptadecanoyl-CoA → 1-isoheptadecanoyl-sn-glycerol 3-phosphate (15-methyl-hexadecanoyl, iso-C17) + CoA in the cytosol. isoheptadecanoyl-glycerol-3-phosphate O-acyltransferase (EC 2.3.1.15), encoded by (T_RS21055 or WP_001272784.1) or (T_RS08795 and T_RS15865).
- 1-isoheptadecanoyl-sn-glycerol 3-phosphate (15-methyl-hexadecanoyl, iso-C17) + fa11coa, Iso-C17:0 CoA Isoheptadecanoyl-CoA → CoA + 1,2-diisoheptadecanoyl-sn-glycerol 3-phosphate (15-methyl-hexadecanoyl, iso-C17) in the cytosol. isoheptadecanoyl-1-acylglycerol-3-phosphate O-acyltransferase (EC 2.3.1.51), encoded by WP_000965730.1 or T_RS15695.
- CTP + H+ + 1,2-diisoheptadecanoyl-sn-glycerol 3-phosphate (15-methyl-hexadecanoyl, iso-C17) → CDP-1,2-diisoheptadecanoylglycerol (15-methyl-hexadecanoyl, iso-C17) + Diphosphate in the cytosol. isoheptadecanoyl-phosphatidate cytidylyltransferase (EC 2.7.7.41), encoded by T_RS01120 or WP_000922422.1.
- CDP-1,2-diisoheptadecanoylglycerol (15-methyl-hexadecanoyl, iso-C17) + Glycerol 3-phosphate → CMP + H+ + Phosphatidylglycerophosphate (15-methyl-hexadecanoyl, iso-C17) in the cytosol. isoheptadecanoyl-CDPdiacylglycerolsn-glycerol-3-phosphate 3-phosphatidyltransferase (EC 2.7.8.5), encoded by WP_001160192.1 or T_RS04765.
- H2O + Phosphatidylglycerophosphate (15-methyl-hexadecanoyl, iso-C17) → Phosphatidylglycerol (15-methyl-hexadecanoyl, iso-C17) + phosphate in the cytosol. isoheptadecanoyl-Phosphatidylglycerophosphate phosphohydrolase (EC 3.1.3.27), encoded by (T_RS12410 or WP_000154063.1) or (T_RS08265 or WP_000948651.1).
- CDP-1,2-diisoheptadecanoylglycerol (15-methyl-hexadecanoyl, iso-C17) + L-serine → CMP + H+ + Phosphatidylserine (15-methyl-hexadecanoyl, iso-C17) in the cytosol. isoheptadecanoyl-CDPdiacylglycerol-serine O-phosphatidyltransferase (EC 2.7.8.8), encoded by T_RS01300.
- H+ + Phosphatidylserine (15-methyl-hexadecanoyl, iso-C17) → CO2 + Phosphatidylethanolamine (15-methyl-hexadecanoyl, iso-C17) in the cytosol. isoheptadecanoyl-phosphatidylserine decarboxylase (EC 4.1.1.65), encoded by T_RS22395.
- Glycerol 3-phosphate + NAD+ ⇌ Dihydroxyacetone phosphate + H+ + NADH in the cytosol. Glycerol-3-Phosphate Dehydrogenase (NAD) (EC 1.1.1.94), encoded by T_RS19425 or T_RS19425.
- Dihydroxyacetone phosphate + H2O → glycerone + phosphate in the cytosol. Alkaline Phosphatase (EC 3.1.3.1), encoded by WP_000217910.1 or WP_000985571.1.
- Acyl coenzyme A + Dihydroxyacetone phosphate ⇌ 1-acylglycerone 3-phosphate(2-) + CoA + H+ in the cytosol. Acyl-CoA:glycerone-phosphate O-acyltransferase, encoded by WP_001122765.1 or T_RS20900.
- Glycerol 3-phosphate + NADP+ → Dihydroxyacetone phosphate + H+ + NADPH in the cytosol. glycerol-3-phosphate dehydrogenase (NADP) (EC 1.1.1.94), encoded by T_RS19425 or T_RS19425.
- Glycerol 3-phosphate + Ubiquinone-8 → Dihydroxyacetone phosphate + Ubiquinol-8 in the cytosol. glycerol-3-phosphate dehydrogenase (ubiquinone-8) (EC 1.1.99.5), encoded by WP_000448178.1.
- Glycerol 3-phosphate + Menaquinone 8 → Dihydroxyacetone phosphate + Menaquinol 8 in the cytosol. glycerol-3-phosphate dehydrogenase (menaquinone-8) (EC 1.1.99.5), encoded by T_RS20275 or ((WP_000667159.1 or T_RS02930) and T_RS02935).
- 2-Demethylmenaquinone 8 + Glycerol 3-phosphate → 2-Demethylmenaquinol 8 + Dihydroxyacetone phosphate in the cytosol. glycerol-3-phosphate dehydrogenase (demethylmenaquinone-8) (EC 1.1.99.5), encoded by T_RS20275 or ((T_RS02930 or WP_000667159.1) and T_RS02935).
- FAD + Glycerol 3-phosphate → Dihydroxyacetone phosphate + FADH2 in the cytosol. glycerol 3 phosphate dehydrogenase FAD irreversible, encoded by (T_RS02930 or WP_000667159.1) or T_RS20275 or T_RS02935 or WP_000448178.1.
- CDP-1,2-ditetradecanoylglycerol + L-serine → CMP + H+ + phosphatidylserine (ditetradecanoyl, n-C14:0) in the cytosol. Phosphatidylserine syntase (n-C14:0) (EC 2.7.8.8), encoded by T_RS01300.
- H+ + phosphatidylserine (ditetradecanoyl, n-C14:0) → CO2 + phosphatidylethanolamine (ditetradecanoyl, n-C14:0) in the cytosol. Phosphatidylserine decarboxylase (n-C14:0) (EC 4.1.1.65), encoded by T_RS22395.
- N-Acyl-L-amino acid + H2O ⇌ R total + H+ + L-2-Amino acid in the cytosol. N-Acyl-L-amino-acid amidohydrolase, encoded by WP_001277830.1.
- 1-Alkyl-2-acetyl-sn-glycerol + CDPcholine ⇌ 2-Acetyl-1-alkyl-sn-glycero-3-phosphocholine + CMP + H+ in the cytosol. CDP-choline:1-alkyl-2-acetylglycerol cholinephosphotransferase, encoded by WP_000052221.1.
- ATP + CoA + Pimelate → AMP + Pimeloyl-CoA + Diphosphate in the cytosol. 6-carboxyhexanoate-CoA ligase (EC 6.2.1.14), no gene assigned.
- 1,2-Diacyl-sn-glycerol (didodecanoyl, n-C12:0) + ATP → ADP + H+ + 1,2-didodecanoyl-sn-glycerol 3-phosphate in the cytosol. diacylglycerol kinase (n-C12:0) (EC 2.7.1.107), encoded by WP_000002902.1 or T_RS21060.
- 1,2-Diacyl-sn-glycerol (ditetradecanoyl, n-C14:0) + ATP → ADP + H+ + 1,2-ditetradecanoyl-sn-glycerol 3-phosphate in the cytosol. diacylglycerol kinase (n-C14:0) (EC 2.7.1.107), encoded by T_RS21060 or WP_000002902.1.
- 1,2-Diacyl-sn-glycerol (ditetradec-7-enoyl, n-C14:1) + ATP → ADP + H+ + 1,2-ditetradec-7-enoyl-sn-glycerol 3-phosphate in the cytosol. diacylglycerol kinase (n-C14:1) (EC 2.7.1.107), encoded by T_RS21060 or WP_000002902.1.
- 1,2-Diacyl-sn-glycerol (dihexadecanoyl, n-C16:0) + ATP → ADP + H+ + 1,2-dihexadecanoyl-sn-glycerol 3-phosphate in the cytosol. diacylglycerol kinase (n-C16:0) (EC 2.7.1.107), encoded by T_RS21060 or WP_000002902.1.
- 1,2-Diacyl-sn-glycerol (dihexadec-9-enoyl, n-C16:1) + ATP → ADP + H+ + 1,2-dihexadec-9-enoyl-sn-glycerol 3-phosphate in the cytosol. diacylglycerol kinase (n-C16:1) (EC 2.7.1.107), encoded by T_RS21060 or WP_000002902.1.
- 1,2-Diacyl-sn-glycerol (dioctadecanoyl, n-C18:0) + ATP → ADP + H+ + 1,2-dioctadecanoyl-sn-glycerol 3-phosphate in the cytosol. diacylglycerol kinase (n-C18:0) (EC 2.7.1.107), encoded by T_RS21060 or WP_000002902.1.
- 1,2-Diacyl-sn-glycerol (dioctadec-11-enoyl, n-C18:1) + ATP → ADP + H+ + 1,2-dioctadec-11-enoyl-sn-glycerol 3-phosphate in the cytosol. diacylglycerol kinase (n-C18:1) (EC 2.7.1.107), encoded by T_RS21060 or WP_000002902.1.
- (2-Aminoethyl)phosphonate + CTP + H+ → CMP-2-aminoethylphosphonate + Diphosphate in the cytosol. Ethanolamine-Phosphate Cytidylyltransferase (EC 2.7.7.14), encoded by T_RS11320.
- sn-Glycero-3-phosphocholine + H2O → Choline + Glycerol 3-phosphate + H+ in the cytosol. Glycerophosphodiester Phosphodiesterase (Glycerophosphocholine) (EC 3.1.4.2, 3.1.4.46), encoded by (WP_000073552.1 or T_RS20180 or WP_000858949.1) or T_RS02945.
- Choline + NADP+ ⇌ betaine aldehyde + H+ + NADPH in the cytosol. Choline dehydrogenase (NADP), encoded by WP_000787713.1 or WP_000864933.1 or T_RS08455 or T_RS07550.
- cholesterol + Phosphatidylcholine → lysophosphatidylcholine + cholesterol ester in the cytosol. Phosphatidylcholine:Sterol O-Acyltransferase (EC 2.3.1.43), encoded by T_RS10650 or WP_000118943.1.
- 2-Acyl-Sn-Glycero-3-Phosphocholine ⇌ lysophosphatidylcholine in the cytosol. Lysolecithin 2,3-acylmutase, encoded by WP_000071169.1 or T_RS16280.
- 1,2-Dianteisoheptadecanoyl-sn-glycerol + ATP → ADP + H+ + 1,2-dianteisoheptadecanoyl-sn-glycerol 3-phosphate (14-methyl-hexadecanoyl, anteiso-C17) in the cytosol. anteisoheptadecanoyl-Diacylglycerol kinase (EC 2.7.1.107), encoded by WP_000002902.1 or T_RS21060.
- 1,2-Dianteisopentadecanoyl-sn-glycerol + ATP → ADP + H+ + 1,2-dianteisopentadecanoyl-sn-glycerol 3-phosphate (12-methyl-tetradecanoyl, anteiso-C15) in the cytosol. anteisopentadecanoyl-Diacylglycerol kinase (EC 2.7.1.107), encoded by WP_000002902.1 or T_RS21060.
- 1,2-Diisoheptadecanoyl-sn-glycerol + ATP → ADP + H+ + 1,2-diisoheptadecanoyl-sn-glycerol 3-phosphate (15-methyl-hexadecanoyl, iso-C17) in the cytosol. isoheptadecanoyl-Diacylglycerol kinase (EC 2.7.1.107), encoded by T_RS21060 or WP_000002902.1.
- 1,2-Diisohexadecanoyl-sn-glycerol + ATP → ADP + H+ + 1,2-diisohexadecanoyl-sn-glycerol 3-phosphate (14-methyl-pentadecanoyl, iso-C16) in the cytosol. isohexadecanoyl-Diacylglycerol kinase (EC 2.7.1.107), encoded by T_RS21060 or WP_000002902.1.
- 1,2-Diisopentadecanoyl-sn-glycerol + ATP → ADP + H+ + 1,2-diisopentadecanoyl-sn-glycerol 3-phosphate (13-methyl-tetradecanoyl, iso-C15) in the cytosol. isopentadecanoyl-Diacylglycerol kinase (EC 2.7.1.107), encoded by WP_000002902.1 or T_RS21060.
- 1,2-Diisotetradecanoyl-sn-glycerol + ATP → ADP + H+ + 1,2-diisotetradecanoyl-sn-glycerol 3-phosphate (12-methyl-tridecanoyl, iso-C14) in the cytosol. isotetradecanoyl-Diacylglycerol kinase (EC 2.7.1.107), encoded by T_RS21060 or WP_000002902.1.
- 1-Acyl-sn-glycero-3-phosphoethanolamine (n-C12:0) + H2O → laurate + sn-Glycero-3-phosphoethanolamine + H+ in the cytosol. Lysophospholipase L1 (2-acylglycerophosphoethanolamine, n-C12:0) (EC 3.1.1.5), encoded by T_RS16945 or WP_000487681.1.
- sn-Glycero-3-phosphoethanolamine + H2O → Ethanolamine + Glycerol 3-phosphate + H+ in the cytosol. Glycerophosphodiester phosphodiesterase (Glycerophosphoethanolamine) (EC 3.1.4.46), encoded by (WP_000858949.1 or T_RS20180 or WP_000073552.1) or T_RS02945.
- 1-Acyl-sn-glycero-3-phosphoethanolamine (n-C14:0) + H2O → sn-Glycero-3-phosphoethanolamine + H+ + tetradecanoate (n-C14:0) in the cytosol. Lysophospholipase L1 (2-acylglycerophosphoethanolamine, n-C14:0) (EC 3.1.1.5), encoded by WP_000487681.1 or T_RS16945.
- 1-Acyl-sn-glycero-3-phosphoethanolamine (n-C14:1) + H2O → sn-Glycero-3-phosphoethanolamine + H+ + tetradecenoate (n-C14:1) in the cytosol. Lysophospholipase L1 (2-acylglycerophosphoethanolamine, n-C14:1) (EC 3.1.1.5), encoded by T_RS16945 or WP_000487681.1.
- 1-Acyl-sn-glycero-3-phosphoethanolamine (n-C16:0) + H2O → sn-Glycero-3-phosphoethanolamine + H+ + Hexadecanoate (n-C16:0) in the cytosol. Lysophospholipase L1 (2-acylglycerophosphoethanolamine, n-C16:0) (EC 3.1.1.5), encoded by T_RS16945 or WP_000487681.1.
- 1-Acyl-sn-glycero-3-phosphoethanolamine (n-C16:1) + H2O → sn-Glycero-3-phosphoethanolamine + H+ + Hexadecenoate (n-C16:1) in the cytosol. Lysophospholipase L1 (2-acylglycerophosphoethanolamine, n-C16:1) (EC 3.1.1.5), encoded by T_RS16945 or WP_000487681.1.
- 1-Acyl-sn-glycero-3-phosphoethanolamine (n-C18:0) + H2O → sn-Glycero-3-phosphoethanolamine + H+ + octadecanoate (n-C18:0) in the cytosol. Lysophospholipase L1 (2-acylglycerophosphoethanolamine, n-C18:0) (EC 3.1.1.5), encoded by WP_000487681.1 or T_RS16945.
- 1-Acyl-sn-glycero-3-phosphoethanolamine (n-C18:1) + H2O → sn-Glycero-3-phosphoethanolamine + H+ + octadecenoate (n-C18:1) in the cytosol. Lysophospholipase L1 (2-acylglycerophosphoethanolamine, n-C18:1) (EC 3.1.1.5), encoded by WP_000487681.1 or T_RS16945.
- 1-Acyl-sn-glycero-3-phosphoglycerol (n-C12:0) + H2O → laurate + Glycerophosphoglycerol + H+ in the cytosol. Lysophospholipase L1 (2-acylglycerophosphoglycerol, n-C12:0) (EC 3.1.1.5), encoded by T_RS16945 or WP_000487681.1.
- Glycerophosphoglycerol + H2O → Glycerol 3-phosphate + Glycerol + H+ in the cytosol. Glycerophosphodiester phosphodiesterase (Glycerophosphoglycerol) (EC 3.1.4.46), encoded by (T_RS20180 or WP_000858949.1 or WP_000073552.1) or T_RS02945.
- 1-Acyl-sn-glycero-3-phosphoglycerol (n-C14:0) + H2O → Glycerophosphoglycerol + H+ + tetradecanoate (n-C14:0) in the cytosol. Lysophospholipase L1 (2-acylglycerophosphoglycerol, n-C14:0) (EC 3.1.1.5), encoded by T_RS16945 or WP_000487681.1.
- 1-Acyl-sn-glycero-3-phosphoglycerol (n-C14:1) + H2O → Glycerophosphoglycerol + H+ + tetradecenoate (n-C14:1) in the cytosol. Lysophospholipase L1 (2-acylglycerophosphoglycerol, n-C14:1) (EC 3.1.1.5), encoded by T_RS16945 or WP_000487681.1.
- 1-Acyl-sn-glycero-3-phosphoglycerol (n-C16:0) + H2O → Glycerophosphoglycerol + H+ + Hexadecanoate (n-C16:0) in the cytosol. Lysophospholipase L1 (2-acylglycerophosphoglycerol, n-C16:0) (EC 3.1.1.5), encoded by WP_000487681.1 or T_RS16945.
- 1-Acyl-sn-glycero-3-phosphoglycerol (n-C16:1) + H2O → Glycerophosphoglycerol + H+ + Hexadecenoate (n-C16:1) in the cytosol. Lysophospholipase L1 (2-acylglycerophosphoglycerol, n-C16:1) (EC 3.1.1.5), encoded by T_RS16945 or WP_000487681.1.
- 1-Acyl-sn-glycero-3-phosphoglycerol (n-C18:0) + H2O → Glycerophosphoglycerol + H+ + octadecanoate (n-C18:0) in the cytosol. Lysophospholipase L1 (2-acylglycerophosphoglycerol, n-C18:0) (EC 3.1.1.5), encoded by T_RS16945 or WP_000487681.1.
- 1-Acyl-sn-glycero-3-phosphoglycerol (n-C18:1) + H2O → Glycerophosphoglycerol + H+ + octadecenoate (n-C18:1) in the cytosol. Lysophospholipase L1 (2-acylglycerophosphoglycerol, n-C18:1) (EC 3.1.1.5), encoded by T_RS16945 or WP_000487681.1.
- 2-dodecanoyl-sn-glycerol 3-phosphate + H2O → laurate + Glycerol 3-phosphate + 2 H+ in the cytosol. Lysophospholipase L2 (2-acylglycerophosphotidate, n-C12:0) (EC 3.1.1.5), encoded by WP_000487681.1 or T_RS16945.
- 2-tetradecanoyl-sn-glycerol 3-phosphate + H2O → Glycerol 3-phosphate + 2 H+ + tetradecanoate (n-C14:0) in the cytosol. Lysophospholipase L2 (2-acylglycerophosphotidate, n-C14:0) (EC 3.1.1.5), encoded by T_RS16945 or WP_000487681.1.
- 2-tetradec-7-enoyl-sn-glycerol 3-phosphate + H2O → Glycerol 3-phosphate + 2 H+ + tetradecenoate (n-C14:1) in the cytosol. Lysophospholipase L2 (2-acylglycerophosphotidate, n-C14:1) (EC 3.1.1.5), encoded by T_RS16945 or WP_000487681.1.
- 2-hexadecanoyl-sn-glycerol 3-phosphate + H2O → Glycerol 3-phosphate + 2 H+ + Hexadecanoate (n-C16:0) in the cytosol. Lysophospholipase L2 (2-acylglycerophosphotidate, n-C16:0) (EC 3.1.1.5), encoded by WP_000487681.1 or T_RS16945.
- 2-hexadec-9-enoyl-sn-glycerol 3-phosphate + H2O → Glycerol 3-phosphate + 2 H+ + Hexadecenoate (n-C16:1) in the cytosol. Lysophospholipase L2 (2-acylglycerophosphotidate, n-C16:1) (EC 3.1.1.5), encoded by WP_000487681.1 or T_RS16945.
- 2-octadecanoyl-sn-glycerol 3-phosphate + H2O → Glycerol 3-phosphate + 2 H+ + octadecanoate (n-C18:0) in the cytosol. Lysophospholipase L2 (2-acylglycerophosphotidate, n-C18:0) (EC 3.1.1.5), encoded by T_RS16945 or WP_000487681.1.
- 2-octadec-11-enoyl-sn-glycerol 3-phosphate + H2O → Glycerol 3-phosphate + 2 H+ + octadecenoate (n-C18:1) in the cytosol. Lysophospholipase L2 (2-acylglycerophosphotidate, n-C18:1) (EC 3.1.1.5), encoded by WP_000487681.1 or T_RS16945.
- 2-Acyl-sn-glycero-3-phosphoethanolamine (n-C12:0) + H2O → laurate + sn-Glycero-3-phosphoethanolamine + H+ in the cytosol. Lysophospholipase L2 (2-acylglycerophosphoethanolamine, n-C12:0) (EC 3.1.1.5), encoded by T_RS16945 or WP_000487681.1.
- 2-Acyl-sn-glycero-3-phosphoethanolamine (n-C14:0) + H2O → sn-Glycero-3-phosphoethanolamine + H+ + tetradecanoate (n-C14:0) in the cytosol. Lysophospholipase L2 (2-acylglycerophosphoethanolamine, n-C14:0) (EC 3.1.1.5), encoded by WP_000487681.1 or T_RS16945.
- 2-Acyl-sn-glycero-3-phosphoethanolamine (n-C14:1) + H2O → sn-Glycero-3-phosphoethanolamine + H+ + tetradecenoate (n-C14:1) in the cytosol. Lysophospholipase L2 (2-acylglycerophosphoethanolamine, n-C14:1) (EC 3.1.1.5), encoded by T_RS16945 or WP_000487681.1.
- 2-Acyl-sn-glycero-3-phosphoethanolamine (n-C16:0) + H2O → sn-Glycero-3-phosphoethanolamine + H+ + Hexadecanoate (n-C16:0) in the cytosol. Lysophospholipase L2 (2-acylglycerophosphoethanolamine, n-C16:0) (EC 3.1.1.5), encoded by WP_000487681.1 or T_RS16945.
- 2-Acyl-sn-glycero-3-phosphoethanolamine (n-C16:1) + H2O → sn-Glycero-3-phosphoethanolamine + H+ + Hexadecenoate (n-C16:1) in the cytosol. Lysophospholipase L2 (2-acylglycerophosphoethanolamine, n-C16:1) (EC 3.1.1.5), encoded by T_RS16945 or WP_000487681.1.
- 2-Acyl-sn-glycero-3-phosphoethanolamine (n-C18:0) + H2O → sn-Glycero-3-phosphoethanolamine + H+ + octadecanoate (n-C18:0) in the cytosol. Lysophospholipase L2 (2-acylglycerophosphoethanolamine, n-C18:0) (EC 3.1.1.5), encoded by WP_000487681.1 or T_RS16945.
- 2-Acyl-sn-glycero-3-phosphoethanolamine (n-C18:1) + H2O → sn-Glycero-3-phosphoethanolamine + H+ + octadecenoate (n-C18:1) in the cytosol. Lysophospholipase L2 (2-acylglycerophosphoethanolamine, n-C18:1) (EC 3.1.1.5), encoded by T_RS16945 or WP_000487681.1.
- 2-Acyl-sn-glycero-3-phosphoglycerol (n-C12:0) + H2O → laurate + Glycerophosphoglycerol + H+ in the cytosol. Lysophospholipase L2 (2-acylglycerophosphoglycerol, n-C12:0) (EC 3.1.1.5), encoded by T_RS16945 or WP_000487681.1.
- 2-Acyl-sn-glycero-3-phosphoglycerol (n-C14:0) + H2O → Glycerophosphoglycerol + H+ + tetradecanoate (n-C14:0) in the cytosol. Lysophospholipase L2 (2-acylglycerophosphoglycerol, n-C14:0) (EC 3.1.1.5), encoded by WP_000487681.1 or T_RS16945.
- 2-Acyl-sn-glycero-3-phosphoglycerol (n-C14:1) + H2O → Glycerophosphoglycerol + H+ + tetradecenoate (n-C14:1) in the cytosol. Lysophospholipase L2 (2-acylglycerophosphoglycerol, n-C14:1) (EC 3.1.1.5), encoded by WP_000487681.1 or T_RS16945.
- 2-Acyl-sn-glycero-3-phosphoglycerol (n-C16:0) + H2O → Glycerophosphoglycerol + H+ + Hexadecanoate (n-C16:0) in the cytosol. Lysophospholipase L2 (2-acylglycerophosphoglycerol, n-C16:0) (EC 3.1.1.5), encoded by WP_000487681.1 or T_RS16945.
- 2-Acyl-sn-glycero-3-phosphoglycerol (n-C16:1) + H2O → Glycerophosphoglycerol + H+ + Hexadecenoate (n-C16:1) in the cytosol. Lysophospholipase L2 (2-acylglycerophosphoglycerol, n-C16:1) (EC 3.1.1.5), encoded by WP_000487681.1 or T_RS16945.
- 2-Acyl-sn-glycero-3-phosphoglycerol (n-C18:0) + H2O → Glycerophosphoglycerol + H+ + octadecanoate (n-C18:0) in the cytosol. Lysophospholipase L2 (2-acylglycerophosphoglycerol, n-C18:0) (EC 3.1.1.5), encoded by WP_000487681.1 or T_RS16945.
- 2-Acyl-sn-glycero-3-phosphoglycerol (n-C18:1) + H2O → Glycerophosphoglycerol + H+ + octadecenoate (n-C18:1) in the cytosol. Lysophospholipase L2 (2-acylglycerophosphoglycerol, n-C18:1) (EC 3.1.1.5), encoded by WP_000487681.1 or T_RS16945.
- H2O + Serine phosphoethanolamine ⇌ O-phosphonatoethanaminium(1-) + H+ + L-serine in the cytosol. Serine-phosphoethanolamine ethanolaminephosphohydrolase, encoded by T_RS15745.
- CTP + O-phosphonatoethanaminium(1-) + H+ → CDP-ethanolamine(1-) + Diphosphate in the cytosol. Phosphoethanolamine Cytidyltransferase (EC 2.7.7.14), encoded by T_RS11320.
- 1-alkyl 2-acylglycerol + CDP-ethanolamine(1-) + H+ → 1-alkyl 2-acylglycerol 3-phosphoethanolamine + CMP + H2O in the cytosol. Alkyl Acylglycerol Phosphoethanolamine Transferase, encoded by WP_000964138.1 or T_RS00650.
- S-Adenosyl-L-methionine + O-phosphonatoethanaminium(1-) ⇌ N-methylethanolaminium phosphate(1-) + S-Adenosyl-L-homocysteine + H+ in the cytosol. S-Adenosyl-L-Methionine:Ethanolamine-Phosphate N-Methyltransferase (EC 2.1.1.103), encoded by WP_000138976.1.
- N-methylethanolaminium phosphate(1-) + CTP + H+ ⇌ CDP-N-methylethanolamine + Diphosphate in the cytosol. CTP:N-methylethanolamine-phosphate cytidylyltransferase, encoded by T_RS14355 or WP_000741649.1.